Heme synthesis in Staphylococcus aureus HI111
Subsystem of AGORA2 Staphylococcus aureus HI111, a genome-scale metabolic model of Staphylococcus aureus HI111, version 2.01. It holds 10 reactions and 10 genes.

reaction | equation | compartment | EC | gene rule | PMID
G1SAT: glutamate-1-semialdehyde aminotransferase | L-Glutamate 1-semialdehyde <-> 5-Amino-4-oxopentanoate | cytosol | 5.4.3.8 | SW9_RS12040 or SW9_RS10885 | -
PPBNGS: Porphobilinogen Synthase | 2 5-Amino-4-oxopentanoate -> 2 H2O + H+ + Porphobilinogen | cytosol | 4.2.1.24 | SW9_RS10890 | -
HMBS: Hydroxymethylbilane Synthase | H2O + 4 Porphobilinogen -> Hydroxymethylbilane + 4 Ammonium | cytosol | 2.5.1.61, 4.3.1.8 | SW9_RS10900 | -
UPP3S: Uroporphyrinogen-Iii Synthase | Hydroxymethylbilane -> H2O + Uroporphyrinogen III | cytosol | 4.2.1.75 | SW9_RS10895 | -
UPPDC1: Uroporphyrinogen Decarboxylase (Uroporphyrinogen Iii) | 4 H+ + Uroporphyrinogen III -> 4 CO2 + Coproporphyrinogen III | cytosol | 4.1.1.37 | SW9_RS11740 | -
CPPPGO: Coproporphyrinogen Oxidase (O2 Required) | Coproporphyrinogen III + 2 H+ + O2 -> 2 CO2 + 2 H2O + Protoporphyrinogen IX | cytosol | 1.3.3.3 | SW9_RS10525 | -
PPPH: protoporphyrin hydrolase | 3 O2 + 2 Protoporphyrinogen IX -> 6 H2O + 2 Protoporphyrin | cytosol | 1.3.3.4 | SW9_RS11730 | -
FCLTc: Ferrochelatase, Cytosol | Fe2+ + Protoporphyrin -> 2 H+ + Protoheme | cytosol | - | SW9_RS11735 | -
HEMEOS: Heme O synthase | Farnesyl diphosphate + H2O + Protoheme -> Heme O + Diphosphate | cytosol | 2.5.1.- | SW9_RS07885 | -
UPPDC2b: uroporphyrinogen decarboxylase (uroporphyrinogen I) | UroporphyrinogenI + 4 H+ -> 4 CO2 + Coproporphyrinogen I | cytosol | 4.1.1.37 | SW9_RS11740 | -

Genes: SW9_RS10525, SW9_RS11735, SW9_RS12040, SW9_RS10885, SW9_RS07885, SW9_RS10900, SW9_RS10890, SW9_RS11730, SW9_RS10895, SW9_RS11740